Murein Recycling in Mycobacterium tuberculosis H37Rv
Subsystem of EMBL GEMs Mycobacterium tuberculosis H37Rv, a genome-scale metabolic model of Mycobacterium tuberculosis H37Rv. It holds 4 reactions and 4 genes.
The model file names no subsystems; reactions are grouped by the subsystem or pathway that their identifiers have in BiGG, VMH, KEGG or MetaCyc, so a group may be only a fragment of its pathway.

1. D-alanine-D-alanine dipeptidase (ALAALAD), EC 3.4.13.22
   D-Alanyl-D-alanine + H2O → 2 D-Alanine  (cytosol)
   Genes: lpqR or dacB1

2. Murein D,D-endopeptidase (murein5px4p) (periplasm) (MDDEP3pp)
   H2O + Two disacharide linked murein units, pentapeptide crosslinked tetrapeptide (A2pm->D-ala) (middle of chain) → Two linked disacharide pentapeptide and tetrapeptide murein units (uncrosslinked, middle of chain)  (periplasm)
   Genes: Rv3627c

3. Murein lytic transglycosylase (murein4p4p) (periplasm) (MLTGY1pp)
   Two linked disacharide tetrapeptide murein units (uncrosslinked, middle of chain) → 2 N-Acetyl-D-glucosamine(anhydrous)N-Acetylmuramyl-tetrapeptide  (periplasm)

4. N-Acetyl-D-glucosamine(anhydrous)N-Acetylmuramyl-tetrapeptide amidase (periplasm) (AGM4PApp)
   N-Acetyl-D-glucosamine(anhydrous)N-Acetylmuramyl-tetrapeptide + H2O → L-alanine-D-glutamate-meso-2,6-diaminoheptanedioate-D-alanine + N-Acetyl-D-glucosamine(anhydrous)N-Acetylmuramic acid  (periplasm)
   Genes: Rv3915

Genes: Rv3915, lpqR, dacB1, Rv3627c